# Sulfur relay system - Enterococcus faecium DO
KEGG pathway efu04122
Organism: Enterococcus faecium DO (Prokaryotes > Bacteria > Bacilli > Enterococcus)
Derived from the reference map by orthology, which does not show that the pathway is active here.
Class: Genetic Information Processing > Folding, sorting and degradation

Ubiquitin and ubiquitin-like proteins (Ubls) are signalling messengers that control many cellular functions, such as cell proliferation, apoptosis, and DNA repair. It is suggested that Ub-protein modification evolved from prokaryotic sulfurtransfer systems. Molybdenum cofactor (Moco) and thiamin are sulfur-containing cofactors whose biosynthesis includes a key sulfur transfer step that uses unique sulfur carrier proteins, MoaD and ThiS. Ubiquitin, MoaD, and ThiS are all structurally related proteins whose C-termini are activated through adenylation by homologous E1-like enzymes. s2T biosynthesis may share similar chemistry with Moco and thiamin synthesis. In Saccharomyces cerevisiae, Urm1 and Uba4 function as part of a ubl protein conjugation system, though they have sequence homology to bacterial sulfur-transfer enzymes and the ability to function in sulfur transfer.

[Interactions and regulation (reference wiring, genes placed by orthology)]
- iscS2/iscS activates thiI.

[Genes]
- iscS2 (HMPREF0351_12189): pyridoxal phosphate-dependent transferase [K04487; EC 2.8.1.7]
- iscS (HMPREF0351_10552): cysteine desulfurase/selenocysteine lyase [K04487; EC 2.8.1.7]
- trmU (HMPREF0351_10556): tRNA (5-methylaminomethyl-2-thiouridylate)-methyltransferase [K00566; EC 2.8.1.13]
- thiI (HMPREF0351_12188): thiamine biosynthesis protein [K03151; EC 2.8.1.4]
